GCF_009876375.1 (pascalaldo/bigg_models_data): Transport, ABC system
Organism: an organism or community that the file does not name
8 reactions and 3 genes.
The model file names no subsystems; reactions are grouped by the subsystem or pathway that their identifiers have in BiGG, VMH, KEGG or MetaCyc, so a group may be only a fragment of its pathway.

1. L Alaninylglutamate  LalaLglu  transport via ABC system  periplasm
   L-alanine-L-glutamate [periplasm] + ATP [cytosol] + H2O [cytosol] => L-alanine-L-glutamate [cytosol] + ADP [cytosol] + H+ [cytosol] + Phosphate [cytosol]
   Genes: CLOINNGCF_009876375_15915 or (CLOINNGCF_009876375_15910 and CLOINNGCF_009876375_15915)

2. Beta alanyl L alanine transport via ABC system  periplasm
   ATP [cytosol] + Beta alanylL alanine [periplasm] + H2O [cytosol] => ADP [cytosol] + Beta alanylL alanine [cytosol] + H+ [cytosol] + Phosphate [cytosol]
   Genes: CLOINNGCF_009876375_15915 or (CLOINNGCF_009876375_15910 and CLOINNGCF_009876375_15915)

3. Beta alanyl beta alanine transport via ABC system  periplasm
   ATP [cytosol] + Beta alanyl beta alanine [periplasm] + H2O [cytosol] => ADP [cytosol] + Beta alanyl beta alanine [cytosol] + H+ [cytosol] + Phosphate [cytosol]
   Genes: CLOINNGCF_009876375_15915 or (CLOINNGCF_009876375_15910 and CLOINNGCF_009876375_15915)

4. Beta alanyl L glycine transport via ABC system  periplasm
   ATP [cytosol] + Beta alanylL glycine [periplasm] + H2O [cytosol] => ADP [cytosol] + Beta alanylL glycine [cytosol] + H+ [cytosol] + Phosphate [cytosol]
   Genes: CLOINNGCF_009876375_15915 or (CLOINNGCF_009876375_15910 and CLOINNGCF_009876375_15915)

5. Beta alanyl L leucine transport via ABC system  periplasm
   ATP [cytosol] + Beta alanylL leucine [periplasm] + H2O [cytosol] => ADP [cytosol] + Beta alanylL leucine [cytosol] + H+ [cytosol] + Phosphate [cytosol]
   Genes: CLOINNGCF_009876375_15915 or (CLOINNGCF_009876375_15910 and CLOINNGCF_009876375_15915)

6. Beta alanyl L alanine transport via ABC system  periplasm
   ATP [cytosol] + Beta Alaninamide [periplasm] + H2O [cytosol] => ADP [cytosol] + Beta Alaninamide [cytosol] + H+ [cytosol] + Phosphate [cytosol]
   Genes: CLOINNGCF_009876375_15915 or (CLOINNGCF_009876375_15910 and CLOINNGCF_009876375_15915)

7. Carnosine transport via ABC system  periplasm
   ATP [cytosol] + L-Carnosine [periplasm] + H2O [cytosol] => ADP [cytosol] + L-Carnosine [cytosol] + H+ [cytosol] + Phosphate [cytosol]
   Genes: CLOINNGCF_009876375_15915 or (CLOINNGCF_009876375_15910 and CLOINNGCF_009876375_15915)

8. Urea transport via ABC system (periplasm)
   ATP [cytosol] + H2O [cytosol] + Urea [periplasm] => ADP [cytosol] + H+ [cytosol] + Phosphate [cytosol] + Urea [cytosol]
   Genes: CLOINNGCF_009876375_06735
   Rhea 32803, 32804; MetaNetX MNXR105155

Genes: CLOINNGCF_009876375_15915, CLOINNGCF_009876375_15910, CLOINNGCF_009876375_06735